A KEGG organism pathway
Organism: Pandoraea pnomenusa RB38 (Prokaryotes > Bacteria > Betaproteobacteria > Pandoraea) (part 6 of 9)
Derived from the reference map by orthology, which does not show that the pathway is active here.

Further reactions:
  3-Oxo-OPC6-CoA <=> OPC4-CoA. OPC4-CoA + Acetyl-CoA <=> CoA + 3-Oxo-OPC6-CoA (R07895, EC 2.3.1.16). Catalysed by acetyl-CoA acyltransferase: DA70_12345.
  3-Oxo-OPC4-CoA <=> (+)-7-Isojasmonic acid CoA. (+)-7-Isojasmonic acid CoA + Acetyl-CoA <=> CoA + 3-Oxo-OPC4-CoA (R07899, EC 2.3.1.16). Catalysed by acetyl-CoA acyltransferase: DA70_12345.
  Acetoacetyl-CoA <=> (R)-3-Hydroxybutanoyl-CoA. (R)-3-Hydroxybutanoyl-CoA + NADP+ <=> Acetoacetyl-CoA + NADPH + H+ (R01977, EC 1.1.1.36). Catalysed by acetoacetyl-CoA reductase: DA70_02460, DA70_03330.
  2-Oxoglutarate <=> L-Glutamate. L-Glutamate + NADP+ + H2O <=> 2-Oxoglutarate + Ammonia + NADPH + H+ (R00248, EC 1.4.1.13, 1.4.1.3). Catalysed by glutamate dehydrogenase (NAD(P)+): DA70_12320; glutamate synthase (NADPH) large chain: DA70_18115; glutamate synthase (NADPH) small chain: gltD (DA70_18120).
  D-Erythrose 4-phosphate + Glycerone phosphate <=> Sedoheptulose 1,7-bisphosphate. Sedoheptulose 1,7-bisphosphate <=> Glycerone phosphate + D-Erythrose 4-phosphate (R01829, EC 4.1.2.13). Catalysed by fructose-bisphosphate aldolase, class II: DA70_23035.
  5'-Methylthioadenosine <=> 5-Methylthio-D-ribose. 5'-Methylthioadenosine + H2O <=> Adenine + 5-Methylthio-D-ribose (R01401, EC 3.2.2.9). Catalysed by adenosylhomocysteine nucleosidase: DA70_12155.
  5'-Methylthioadenosine <=> S-Methyl-5-thio-D-ribose 1-phosphate. 5'-Methylthioadenosine + Orthophosphate <=> Adenine + S-Methyl-5-thio-D-ribose 1-phosphate (R01402, EC 2.4.2.28). Catalysed by purine-nucleoside/S-methyl-5'-thioadenosine phosphorylase / adenosine deaminase: DA70_02440.
  4-Methylthio-2-oxobutanoic acid <=> L-Methionine. 4-Methylthio-2-oxobutanoic acid + L-Glutamate <=> L-Methionine + 2-Oxoglutarate (R07396, EC 2.6.1.57). Catalysed by aromatic-amino-acid transaminase: DA70_07350, DA70_12940, DA70_17785.
  Uroporphyrinogen III <=> Precorrin 2. 2 S-Adenosyl-L-methionine + Uroporphyrinogen III <=> 2 S-Adenosyl-L-homocysteine + Precorrin 2 (R03194, EC 2.1.1.107). Catalysed by uroporphyrin-III C-methyltransferase: DA70_10370, DA70_22605; uroporphyrin-III C-methyltransferase: DA70_24610.
  Sirohydrochlorin <=> Cobalt-sirohydrochlorin. Sirohydrochlorin + Cobalt ion <=> Cobalt-sirohydrochlorin + 2 H+ (R05807, EC 4.99.1.3). Catalysed by sirohydrochlorin cobaltochelatase: DA70_10355.
  trans-Anhydromevalonate 5-phosphate <=> Isopentenyl phosphate. trans-Anhydromevalonate 5-phosphate <=> Isopentenyl phosphate + CO2 (R12895, EC 4.1.1.126). Catalysed by flavin prenyltransferase: DA70_18645.
  Phosphoenolpyruvate <=> Pyruvate. ATP + Pyruvate <=> ADP + Phosphoenolpyruvate (R00200, EC 2.7.1.40). Catalysed by pyruvate kinase: DA70_23030.
  5-Oxopentanoate <=> Glutarate. 5-Oxopentanoate + NAD+ + H2O <=> Glutarate + NADH + H+ (R02401, EC 1.2.1.20). Catalysed by succinate-semialdehyde dehydrogenase / glutarate-semialdehyde dehydrogenase: gabD, DA70_12610.
  Glutarate + 2-Oxoglutarate <=> (S)-2-Hydroxyglutarate + Succinate. Glutarate + 2-Oxoglutarate + Oxygen <=> (S)-2-Hydroxyglutarate + Succinate + CO2 (R12216, EC 1.14.11.64). Catalysed by glutarate dioxygenase: DA70_22145.
  Glutarate <=> Glutaryl-CoA. Glutarate + Succinyl-CoA <=> Glutaryl-CoA + Succinate (R13035, EC 2.8.3.-). Catalysed by glutaryl-CoA transferase: DA70_00580.
  Glutaryl-CoA <=> Crotonoyl-CoA. Glutaryl-CoA + Electron-transferring flavoprotein <=> Crotonoyl-CoA + Reduced electron-transferring flavoprotein + CO2 (R02488, EC 1.3.8.6). Catalysed by glutaryl-CoA dehydrogenase: DA70_23245.
  D-Lysine <=> 6-Amino-2-oxohexanoate (R13034). Catalysed by D-lysine oxidase: DA70_03830.
  Delta1-Piperideine-2-carboxylate <=> L-Pipecolate. L-Pipecolate + NADP+ <=> Delta1-Piperideine-2-carboxylate + NADPH + H+ (R02203, EC 1.5.1.1). Catalysed by 1-piperideine-2-carboxylate/1-pyrroline-2-carboxylate reductase [NAD(P)H]: DA70_16420.
  L-2-Aminoadipate 6-semialdehyde <=> L-2-Aminoadipate (R13037). Catalysed by L-aminoadipate-semialdehyde dehydrogenase: DA70_13255.
  L-2-Aminoadipate <=> 2-Oxoadipate. L-2-Aminoadipate + 2-Oxoglutarate <=> 2-Oxoadipate + L-Glutamate (R01939, EC 2.6.1.39). Catalysed by 2-aminoadipate transaminase: DA70_07460, DA70_13260.
  Hydrogenobyrinate a,c diamide <=> Cob(II)yrinate a,c diamide. Hydrogenobyrinate a,c diamide + Cobalt ion + ATP + H2O <=> Cob(II)yrinate a,c diamide + Orthophosphate + ADP + H+ (R05227, EC 6.6.1.2). Catalysed by cobaltochelatase CobS: DA70_12785; cobaltochelatase CobT: DA70_12780.
  D-Glycerate <=> 2-Phospho-D-glycerate. D-Glycerate + ATP <=> 2-Phospho-D-glycerate + ADP (R08572, EC 2.7.1.165). Catalysed by glycerate 2-kinase: DA70_01085.
  Uridine <=> alpha-D-Ribose 1-phosphate. Uridine + Orthophosphate <=> Uracil + alpha-D-Ribose 1-phosphate (R01876, EC 2.4.2.2). Catalysed by purine/pyrimidine-nucleoside phosphorylase: DA70_21235.
  D-Ribulose 1-phosphate <=> Glycerone phosphate. D-Ribulose 1-phosphate <=> Glycerone phosphate + Glycolaldehyde (R12696, EC 4.1.2.17). Catalysed by L-fuculose-phosphate aldolase: DA70_04370.
  Demethylmenaquinol <=> Menaquinol. Demethylmenaquinol + S-Adenosyl-L-methionine <=> Menaquinol + S-Adenosyl-L-homocysteine (R09736, EC 2.1.1.163). Catalysed by demethylmenaquinone methyltransferase / 2-methoxy-6-polyprenyl-1,4-benzoquinol methylase: DA70_12415.
  p-Tolualdehyde <=> Toluate. p-Tolualdehyde + NADP+ + H2O <=> Toluate + NADPH + H+ (R05289, EC 1.2.1.28). Catalysed by benzaldehyde dehydrogenase (NAD): DA70_15165.
  2-Methylbenzaldehyde <=> o-Toluate. 2-Methylbenzaldehyde + NADP+ + H2O <=> o-Toluate + NADPH + H+ (R05663, EC 1.2.1.28). Catalysed by benzaldehyde dehydrogenase (NAD): DA70_15165.
  3-Methylbenzaldehyde <=> m-Methylbenzoate. 3-Methylbenzaldehyde + NADP+ + H2O <=> m-Methylbenzoate + NADPH + H+ (R05664, EC 1.2.1.28). Catalysed by benzaldehyde dehydrogenase (NAD): DA70_15165.
  3,4-Dihydroxy-L-phenylalanine <=> 4,5-seco-Dopa. 3,4-Dihydroxy-L-phenylalanine + Oxygen <=> 4,5-seco-Dopa (R08836, EC 1.13.11.-). Catalysed by 4,5-DOPA dioxygenase extradiol: DA70_20345.
  D-Mannose 6-phosphate <=> D-Mannose 1-phosphate (R01818, EC 5.4.2.8). Catalysed by phosphomannomutase / phosphoglucomutase: DA70_19870.
  Pyruvate <=> L-Alanine. L-Alanine + 2-Oxoglutarate <=> Pyruvate + L-Glutamate (R00258, EC 2.6.1.2). Catalysed by alanine-synthesizing transaminase: DA70_05520.
  N-Acetyl-L-citrulline <=> L-Citrulline. N-Acetyl-L-citrulline + H2O <=> Acetate + L-Citrulline (R09107, EC 3.5.1.16). Catalysed by acetylornithine deacetylase: DA70_01415, DA70_02535.
  Anthraniloyl-CoA <=> 2-Methylquinolin-4-ol. Anthraniloyl-CoA + 2 Malonyl-CoA <=> 2-Methylquinolin-4-ol + 3 CO2 + 3 CoA (R12049, EC 2.3.1.-). Catalysed by acyl carrier protein: DA70_20520.
  Indoleglycerol phosphate <=> Indole. Indoleglycerol phosphate <=> Indole + D-Glyceraldehyde 3-phosphate (R02340, EC 4.2.1.20). Catalysed by tryptophan synthase alpha chain: DA70_06720; tryptophan synthase beta chain: DA70_06730.
  Acetyl phosphate <=> Acetyl-CoA. Acetyl-CoA + Orthophosphate <=> CoA + Acetyl phosphate (R00230, EC 2.3.1.8). Catalysed by phosphate acetyltransferase: DA70_12770.
  Acetate <=> Acetyl-CoA. ATP + Acetate + CoA <=> AMP + Diphosphate + Acetyl-CoA (R00235, EC 6.2.1.1). Catalysed by acetyl-CoA synthetase: DA70_01485, DA70_02195, DA70_08655, DA70_11855.
  5,10-Methylenetetrahydrofolate <=> 5-Methyltetrahydrofolate. 5-Methyltetrahydrofolate + NAD+ <=> 5,10-Methylenetetrahydrofolate + NADH + H+ (R07168, EC 1.5.1.54). Catalysed by methylenetetrahydrofolate reductase (NADH): DA70_14995.
  2-Dehydro-3-deoxy-D-gluconate <=> 2-Dehydro-3-deoxy-6-phospho-D-gluconate. ATP + 2-Dehydro-3-deoxy-D-gluconate <=> ADP + 2-Dehydro-3-deoxy-6-phospho-D-gluconate (R01541, EC 2.7.1.45). Catalysed by 2-dehydro-3-deoxygluconokinase: DA70_02475.
  O-Phospho-L-serine <=> N-[(2S)-2-Amino-2-carboxyethyl]-L-glutamate. O-Phospho-L-serine + L-Glutamate <=> N-[(2S)-2-Amino-2-carboxyethyl]-L-glutamate + Orthophosphate (R11705, EC 2.5.1.140). Catalysed by N-(2-amino-2-carboxyethyl)-L-glutamate synthase: DA70_13860.
  Phosphoenolpyruvate <=> 3-Phosphonopyruvate (R00661, EC 5.4.2.9). Catalysed by phosphoenolpyruvate phosphomutase: DA70_09035.
  3-Phosphonopyruvate <=> Phosphonoacetaldehyde. 3-Phosphonopyruvate <=> Phosphonoacetaldehyde + CO2 (R04053, EC 4.1.1.82). Catalysed by phosphonopyruvate decarboxylase: DA70_09040.
  Thiamin monophosphate <=> Thiamine. Thiamin monophosphate + H2O <=> Thiamine + Orthophosphate (R02135, EC 3.1.3.100). Catalysed by ribosome biogenesis GTPase / thiamine phosphate phosphatase: DA70_07675.
  2-trans,6-trans-Farnesal <=> Farnesoic acid. 2-trans,6-trans-Farnesal + NAD+ + H2O <=> Farnesoic acid + NADH + H+ (R08146, EC 1.2.1.3). Catalysed by aldehyde dehydrogenase (NAD+): DA70_05010, DA70_09905, DA70_23920.
  Naphthalene <=> cis-1,2-Dihydronaphthalene-1,2-diol. Naphthalene + Oxygen + NADH + H+ <=> cis-1,2-Dihydronaphthalene-1,2-diol + NAD+ (R02968, EC 1.14.12.12). Catalysed by naphthalene 1,2-dioxygenase ferredoxin component: DA70_21380; naphthalene 1,2-dioxygenase ferredoxin reductase component: DA70_21365.
  2,5-Dihydroxypyridine <=> N-Formylmaleamic acid. 2,5-Dihydroxypyridine + Oxygen <=> N-Formylmaleamic acid (R09125, EC 1.13.11.9). Catalysed by 2,5-dihydroxypyridine 5,6-dioxygenase: DA70_23280.
  Maleic acid <=> Fumarate (R01087, EC 5.2.1.1). Catalysed by maleate isomerase: DA70_00460, DA70_08940, DA70_22310.
  L-Threonine <=> 2-Oxobutanoate. L-Threonine <=> 2-Oxobutanoate + Ammonia (R00996, EC 4.3.1.19). Catalysed by threonine dehydratase: DA70_02525, DA70_12460.
  S-Adenosyl-L-homocysteine <=> S-Ribosyl-L-homocysteine. S-Adenosyl-L-homocysteine + H2O <=> S-Ribosyl-L-homocysteine + Adenine (R00194, EC 3.2.2.9). Catalysed by adenosylhomocysteine nucleosidase: DA70_12155.
  7,8-Dihydroneopterin 3'-triphosphate <=> 6-Pyruvoyltetrahydropterin. 7,8-Dihydroneopterin 3'-triphosphate <=> 6-Pyruvoyltetrahydropterin + Triphosphate (R04286, EC 4.2.3.12). Catalysed by 6-pyruvoyltetrahydropterin/6-carboxytetrahydropterin synthase: DA70_15560.
  L-Serine <=> O-Acetyl-L-serine. L-Serine + Acetyl-CoA <=> O-Acetyl-L-serine + CoA (R00586, EC 2.3.1.30). Catalysed by serine O-acetyltransferase: DA70_03765, DA70_06645.
  Ammonia <=> L-Glutamine. ATP + L-Glutamate + Ammonia <=> ADP + Orthophosphate + L-Glutamine (R00253, EC 6.3.1.2). Catalysed by glutamine synthetase: glnA (DA70_05980).
  (2R)-3-Sulfolactate <=> 3-Sulfopyruvate. (2R)-3-Sulfolactate + NAD+ <=> 3-Sulfopyruvate + NADH + H+ (R07136, EC 1.1.1.37). Catalysed by malate dehydrogenase: DA70_06810.
  3-Oxopropanoate <=> Acetyl-CoA. 3-Oxopropanoate + CoA + NAD+ <=> Acetyl-CoA + CO2 + NADH + H+ (R00705, EC 1.2.1.18, 1.2.1.27). Catalysed by malonate-semialdehyde dehydrogenase (acetylating) / methylmalonate-semialdehyde dehydrogenase: DA70_14855, DA70_16505, DA70_20090.
  3-Oxopropanoate <=> Acetyl-CoA. 3-Oxopropanoate + CoA + NADP+ <=> Acetyl-CoA + CO2 + NADPH + H+ (R00706, EC 1.2.1.18). Catalysed by malonate-semialdehyde dehydrogenase (acetylating) / methylmalonate-semialdehyde dehydrogenase: DA70_14855, DA70_16505, DA70_20090.
  Reduced FMN <=> FMN. Reduced FMN + NAD+ <=> FMN + NADH + H+ (R05705, EC 1.5.1.36). Catalysed by flavin-dependent trigonelline monooxygenase, reductase component: DA70_00815.
  3,4-Dihydroxyphenylacetate <=> 2-Hydroxy-5-carboxymethylmuconate semialdehyde. 3,4-Dihydroxyphenylacetate + Oxygen <=> 2-Hydroxy-5-carboxymethylmuconate semialdehyde (R03303, EC 1.13.11.15). Catalysed by 3,4-dihydroxyphenylacetate 2,3-dioxygenase: DA70_17765.
  2,3-Dihydroxy-p-cumate <=> 2-Hydroxy-3-carboxy-6-oxo-7-methylocta-2,4-dienoate. 2,3-Dihydroxy-p-cumate + Oxygen <=> 2-Hydroxy-3-carboxy-6-oxo-7-methylocta-2,4-dienoate (R05248, EC 1.13.11.-). Catalysed by 2,3-dihydroxy-p-cumate/2,3-dihydroxybenzoate 3,4-dioxygenase: DA70_13210.
  2-Hydroxy-3-carboxy-6-oxo-7-methylocta-2,4-dienoate <=> 2-Hydroxy-6-oxo-7-methylocta-2,4-dienoate. 2-Hydroxy-3-carboxy-6-oxo-7-methylocta-2,4-dienoate <=> 2-Hydroxy-6-oxo-7-methylocta-2,4-dienoate + CO2 (R05377, EC 4.1.1.-). Catalysed by HCOMODA/2-hydroxy-3-carboxy-muconic semialdehyde decarboxylase: DA70_13205.
  Acetoacetate <=> (R)-3-Hydroxybutanoate. (R)-3-Hydroxybutanoate + NAD+ <=> Acetoacetate + NADH + H+ (R01361, EC 1.1.1.30). Catalysed by 3-hydroxybutyrate dehydrogenase: DA70_01915, DA70_09320, DA70_18595.
  (Z)-3-Ureidoacrylate peracid <=> (Z)-3-Peroxyaminoacrylate. (Z)-3-Ureidoacrylate peracid + H2O <=> (Z)-3-Peroxyaminoacrylate + Carbamate (R09947, EC 3.5.1.110). Catalysed by ureidoacrylate peracid hydrolase: DA70_00565.
  L-Serine <=> Pyruvate. L-Serine <=> Pyruvate + Ammonia (R00220, EC 4.3.1.17, 4.3.1.19). Catalysed by L-serine dehydratase: DA70_17020; threonine dehydratase: DA70_02525, DA70_12460.
  3-Aminopropanal <=> beta-Alanine. 3-Aminopropanal + NAD+ + H2O <=> beta-Alanine + NADH + H+ (R00904, EC 1.2.1.3). Catalysed by aldehyde dehydrogenase (NAD+): DA70_05010, DA70_09905, DA70_23920.
  8-Amino-7-(carboxyamino)nonanoate <=> Dethiobiotin. 8-Amino-7-(carboxyamino)nonanoate + ATP <=> Dethiobiotin + ADP + Orthophosphate (R12934, EC 6.3.3.3). Catalysed by dethiobiotin synthetase: DA70_14340.
  L-Histidine <=> Hercynine. L-Histidine + 3 S-Adenosyl-L-methionine + H+ <=> Hercynine + 3 S-Adenosyl-L-homocysteine (R01169, EC 2.1.1.44). Catalysed by L-histidine Nalpha-methyltransferase: DA70_20775.
  1D-myo-Inositol 3-phosphate <=> myo-Inositol. 1D-myo-Inositol 3-phosphate + H2O <=> myo-Inositol + Orthophosphate (R01187, EC 3.1.3.25). Catalysed by myo-inositol-1(or 4)-monophosphatase: DA70_06655.
  N4-Acetylaminobutanal <=> 4-Acetamidobutanoate. N4-Acetylaminobutanal + NAD+ + H2O <=> 4-Acetamidobutanoate + NADH + H+ (R05050, EC 1.2.1.3). Catalysed by aldehyde dehydrogenase (NAD+): DA70_05010, DA70_09905, DA70_23920.
  (S)-Malate <=> Pyruvate + CO2. (S)-Malate + NADP+ <=> Pyruvate + CO2 + NADPH + H+ (R00216, EC 1.1.1.40). Catalysed by malate dehydrogenase (oxaloacetate-decarboxylating)(NADP+): DA70_17510, DA70_19340, DA70_21595.
  2-Oxo-2,3-dihydrofuran-5-acetate <=> 3-Oxoadipate. 2-Oxo-2,3-dihydrofuran-5-acetate + H2O <=> 3-Oxoadipate (R02991, EC 3.1.1.24). Catalysed by 3-oxoadipate enol-lactonase: DA70_11065, DA70_14205.
  1-Acyl-sn-glycerol 3-phosphate <=> Phosphatidate. Phosphatidate + CoA <=> 1-Acyl-sn-glycerol 3-phosphate + Acyl-CoA (R02241, EC 2.3.1.51). Catalysed by 1-acyl-sn-glycerol-3-phosphate acyltransferase: DA70_19530, DA70_19830.
  cis-4-Hydroxy-D-proline <=> 1-Pyrroline-4-hydroxy-2-carboxylate. cis-4-Hydroxy-D-proline + Acceptor <=> 1-Pyrroline-4-hydroxy-2-carboxylate + Reduced acceptor (R11428, EC 1.5.99.-). Catalysed by D-hydroxyproline dehydrogenase subunit gamma: DA70_01275.
  2,5-Dioxopentanoate <=> 2-Oxoglutarate. 2,5-Dioxopentanoate + NADP+ + H2O <=> 2-Oxoglutarate + NADPH + H+ (R00264, EC 1.2.1.26, 1.2.1.3). Catalysed by aldehyde dehydrogenase (NAD+): DA70_05010, DA70_09905, DA70_23920; 2,5-dioxopentanoate dehydrogenase: DA70_20740.
  UDP-N-acetyl-D-galactosamine <=> UDP-N-acetyl-D-galactosaminuronic acid. UDP-N-acetyl-D-galactosamine + 2 NAD+ + H2O <=> UDP-N-acetyl-D-galactosaminuronic acid + 2 NADH + 2 H+ (R06894, EC 1.1.1.-). Catalysed by UDP-N-acetyl-D-glucosamine/UDP-N-acetyl-D-galactosamine dehydrogenase: DA70_17265.
  dTDP-4-oxo-6-deoxy-D-glucose <=> dTDP-4-amino-4,6-dideoxy-D-galactose. dTDP-4-amino-4,6-dideoxy-D-galactose + 2-Oxoglutarate <=> dTDP-4-oxo-6-deoxy-D-glucose + L-Glutamate (R04438, EC 2.6.1.59). Catalysed by dTDP-4-amino-4,6-dideoxygalactose transaminase: DA70_01375.
  Prephenate <=> 3-(4-Hydroxyphenyl)pyruvate. Prephenate + NAD+ <=> 3-(4-Hydroxyphenyl)pyruvate + CO2 + NADH + H+ (R01728, EC 1.3.1.12). Catalysed by prephenate dehydrogenase: DA70_10225.
  Prephenate <=> L-Arogenate. Oxaloacetate + L-Arogenate <=> L-Aspartate + Prephenate (R01731, EC 2.6.1.57). Catalysed by aromatic-amino-acid transaminase: DA70_07350, DA70_12940, DA70_17785.
  Toluene <=> Benzyl alcohol. Benzyl alcohol + 2 Oxidized ferredoxin + H2O <=> Toluene + Oxygen + 2 Reduced ferredoxin + 2 H+ (R02550, EC 1.14.15.26, 1.14.13.-). Catalysed by toluene monooxygenase electron transfer component: DA70_22375.
  Benzaldehyde <=> Benzoate. Benzaldehyde + NAD+ + H2O <=> Benzoate + NADH + H+ (R01419, EC 1.2.1.28). Catalysed by benzaldehyde dehydrogenase (NAD): DA70_15165.
  4,5-Dihydroxyphthalate <=> 3,4-Dihydroxybenzoate. 4,5-Dihydroxyphthalate <=> 3,4-Dihydroxybenzoate + CO2 (R01635, EC 4.1.1.55). Catalysed by 4,5-dihydroxyphthalate decarboxylase: DA70_09275.
  L-Arogenate <=> L-Phenylalanine. L-Arogenate <=> L-Phenylalanine + H2O + CO2 (R00691, EC 4.2.1.51, 4.2.1.91). Catalysed by cyclohexadienyl dehydratase: DA70_17070; chorismate mutase / prephenate dehydratase: DA70_10230.
  Betaine aldehyde <=> Betaine. Betaine aldehyde + NAD+ + H2O <=> Betaine + NADH + 2 H+ (R02565, EC 1.2.1.8). Catalysed by betaine-aldehyde dehydrogenase: DA70_00420.
  Betaine aldehyde <=> Betaine. Betaine aldehyde + NADP+ + H2O <=> Betaine + NADPH + 2 H+ (R02566, EC 1.2.1.8). Catalysed by betaine-aldehyde dehydrogenase: DA70_00420.
  Nitrate <=> Nitrite. Nitrate + Hydroquinone <=> Nitrite + Quinone + H2O (R09497, EC 1.7.5.1). Catalysed by nitrate reductase / nitrite oxidoreductase, alpha subunit: narZ; nitrate reductase / nitrite oxidoreductase, beta subunit: narH; nitrate reductase gamma subunit: DA70_03805.
  D-Glucose 1-phosphate <=> D-Glucose 6-phosphate (R08639, EC 5.4.2.2). Catalysed by phosphomannomutase / phosphoglucomutase: DA70_19870.
  Hexadecanoic acid <=> Palmitoyl-CoA. ATP + Hexadecanoic acid + CoA <=> AMP + Palmitoyl-CoA + Diphosphate (R01280, EC 6.2.1.3). Catalysed by long-chain-fatty-acid---CoA ligase: DA70_01295, DA70_02795, DA70_18435, DA70_21205, DA70_23375.
  Ubiquinone + NADH + H+ => Ubiquinol + NAD+. Ubiquinone + NADH + H+ + 4 H+ <=> Ubiquinol + NAD+ + 4 H+ (R11945, EC 7.1.1.2). Catalysed by NADH-quinone oxidoreductase subunit A: DA70_07025; NADH-quinone oxidoreductase subunit B: DA70_07020; NADH-quinone oxidoreductase subunit C: DA70_07015; NADH-quinone oxidoreductase subunit D: DA70_07010; NADH-quinone oxidoreductase subunit E: DA70_07005; NADH-quinone oxidoreductase subunit F: DA70_07000; NADH-quinone oxidoreductase subunit G: DA70_06995; NADH-quinone oxidoreductase subunit H: DA70_06990; NADH-quinone oxidoreductase subunit I: DA70_06985; NADH-quinone oxidoreductase subunit J: DA70_06980; NADH-quinone oxidoreductase subunit K: DA70_06975; NADH-quinone oxidoreductase subunit L: DA70_06970; NADH-quinone oxidoreductase subunit M: DA70_06965, DA70_08000; NADH-quinone oxidoreductase subunit N: DA70_06960.
  D-Ribose 5-phosphate <=> 5-Phospho-alpha-D-ribose 1-diphosphate. ATP + D-Ribose 5-phosphate <=> AMP + 5-Phospho-alpha-D-ribose 1-diphosphate (R01049, EC 2.7.6.1). Catalysed by ribose-phosphate pyrophosphokinase: DA70_04110, DA70_13645.
  Thiosulfate <=> Sulfate. Thiosulfate + 5 H2O + 8 Ferricytochrome c <=> 2 Sulfate + 8 Ferrocytochrome c + 10 H+ (R10151). Catalysed by L-cysteine S-thiosulfotransferase: DA70_17205; L-cysteine S-thiosulfotransferase: DA70_17210; S-sulfosulfanyl-L-cysteine sulfohydrolase: DA70_17220; sulfane dehydrogenase subunit SoxC: DA70_17180; sulfur-oxidizing protein SoxY: DA70_17195; sulfur-oxidizing protein SoxZ: DA70_17200; S-disulfanyl-L-cysteine oxidoreductase SoxD: DA70_17185.
  Hydrogen sulfide <=> Sulfur. Hydrogen sulfide + 2 Ferricytochrome c <=> Sulfur + 2 Ferrocytochrome c + 2 H+ (R09499, EC 1.8.2.3). Catalysed by sulfide dehydrogenase [flavocytochrome c] flavoprotein chain: DA70_17165; cytochrome subunit of sulfide dehydrogenase: DA70_17160.
  2-Oxoadipate <=> Glutaryl-CoA. 2-Oxoadipate + CoA + NAD+ <=> Glutaryl-CoA + CO2 + NADH + H+ (R01933, EC 1.2.1.-). Catalysed by dihydrolipoyl dehydrogenase: DA70_02270, DA70_06275; 2-oxoglutarate dehydrogenase E2 component (dihydrolipoamide succinyltransferase): DA70_02265.
  Malonyl-[acyl-carrier protein] + Hexadecanoyl-[acp] <=> 3-Oxostearoyl-[acp]. Hexadecanoyl-[acp] + Malonyl-[acyl-carrier protein] <=> 3-Oxostearoyl-[acp] + Acyl-carrier protein + CO2 (R07762, EC 2.3.1.179). Catalysed by 3-oxoacyl-[acyl-carrier-protein] synthase II: DA70_20525.
  3-Oxostearoyl-[acp] <=> (3R)-3-Hydroxyoctadecanoyl-[acyl-carrier protein]. 3-Oxostearoyl-[acp] + NADPH + H+ <=> (3R)-3-Hydroxyoctadecanoyl-[acyl-carrier protein] + NADP+ (R07763, EC 1.1.1.100). Catalysed by 3-oxoacyl-[acyl-carrier protein] reductase: DA70_01015, fabG, DA70_05910, DA70_20850, DA70_21355, DA70_21915, DA70_22290.
  (3R)-3-Hydroxyoctadecanoyl-[acyl-carrier protein] <=> (2E)-Octadecenoyl-[acp]. (3R)-3-Hydroxyoctadecanoyl-[acyl-carrier protein] <=> (2E)-Octadecenoyl-[acp] + H2O (R07764, EC 2.3.1.-, 4.2.1.-). Catalysed by 3-hydroxyacyl-[acyl-carrier-protein] dehydratase: fabZ.
  Retinol <=> Retinal. Retinol + NAD+ <=> Retinal + NADH + H+ (R02124, EC 1.1.1.1). Catalysed by S-(hydroxymethyl)glutathione dehydrogenase / alcohol dehydrogenase: DA70_20165; alcohol dehydrogenase, propanol-preferring: DA70_04090.
  CoA <=> Acyl-carrier protein. CoA + Apo-[acyl-carrier protein] <=> Adenosine 3',5'-bisphosphate + Acyl-carrier protein (R01625, EC 2.7.8.7). Catalysed by holo-[acyl-carrier protein] synthase: DA70_20585.
  Acetyl-CoA <=> Malonyl-CoA. Malonyl-CoA <=> Acetyl-CoA + CO2 (R00233, EC 4.1.1.9). Catalysed by malonyl-CoA decarboxylase: DA70_10280.
  Acetoacetyl-CoA <=> Acetoacetate. Succinyl-CoA + Acetoacetate <=> Succinate + Acetoacetyl-CoA (R00410, EC 2.8.3.5). Catalysed by 3-oxoacid CoA-transferase subunit A: DA70_01905; 3-oxoacid CoA-transferase subunit B: DA70_01910.
  Acetoacetyl-CoA <=> (S)-3-Hydroxybutanoyl-CoA. (S)-3-Hydroxybutanoyl-CoA + NADP+ <=> Acetoacetyl-CoA + NADPH + H+ (R01976, EC 1.1.1.157). Catalysed by 3-hydroxybutyryl-CoA dehydrogenase: DA70_06900, DA70_14455.
  (R)-3-Hydroxybutanoyl-CoA <=> Poly-beta-hydroxybutyrate. n (R)-3-Hydroxybutanoyl-CoA <=> Poly-beta-hydroxybutyrate + n CoA (R04254, EC 2.3.1.304). Catalysed by poly[(R)-3-hydroxyalkanoate] polymerase subunit PhaC: DA70_02450, DA70_03340.
  Poly-beta-hydroxybutyrate <=> (R)-3-((R)-3-Hydroxybutanoyloxy)butanoate. Poly-beta-hydroxybutyrate + H2O <=> Poly[(R)-3-hydroxybutanoate]x + (R)-3-((R)-3-Hydroxybutanoyloxy)butanoate (R05118, EC 3.1.1.75). Catalysed by poly(3-hydroxybutyrate) depolymerase: DA70_07355.
  Crotonoyl-CoA <=> Butanoyl-CoA. Butanoyl-CoA + NAD+ <=> Crotonoyl-CoA + NADH + H+ (R01171, EC 1.3.1.44). Catalysed by enoyl-[acyl-carrier protein] reductase / trans-2-enoyl-CoA reductase (NAD+): DA70_23345.
  3-Oxopropanoate <=> beta-Alanine. L-Alanine + 3-Oxopropanoate <=> Pyruvate + beta-Alanine (R00907, EC 2.6.1.18). Catalysed by beta-alanine--pyruvate transaminase: DA70_14860.
  3-Oxopropanoate <=> beta-Alanine. beta-Alanine + 2-Oxoglutarate <=> 3-Oxopropanoate + L-Glutamate (R00908, EC 2.6.1.19). Catalysed by 4-aminobutyrate aminotransferase: DA70_09125.
  Propanoyl-CoA <=> Propanoyl phosphate. Propanoyl-CoA + Orthophosphate <=> Propanoyl phosphate + CoA (R00921, EC 2.3.1.8). Catalysed by phosphate acetyltransferase: DA70_12770.
  Methylmalonate <=> (R)-Methylmalonyl-CoA. Methylmalonate + CoA + ATP <=> (R)-Methylmalonyl-CoA + AMP + Diphosphate (R03383, EC 6.2.1.-). Catalysed by malonyl-CoA/methylmalonyl-CoA synthetase: DA70_10270.
  Propanoyl-CoA <=> 2-Methylacetoacetyl-CoA. Propanoyl-CoA + Acetyl-CoA <=> CoA + 2-Methylacetoacetyl-CoA (R00927, EC 2.3.1.16). Catalysed by acetyl-CoA acyltransferase: DA70_12345.
  2-Chloro-3-oxoadipate <=> 2,5-Dichloro-4-oxohex-2-enedioate. 2,5-Dichloro-4-oxohex-2-enedioate + 2 NADH + 2 H+ <=> 2-Chloro-3-oxoadipate + Hydrochloric acid + 2 NAD+ (R06848, EC 1.3.1.32). Catalysed by maleylacetate reductase: DA70_09455.
  2,5-Dichloro-4-oxohex-2-enedioate <=> 2,5-Dichloro-carboxymethylenebut-2-en-4-olide. 2,5-Dichloro-carboxymethylenebut-2-en-4-olide + H2O <=> 2,5-Dichloro-4-oxohex-2-enedioate (R06835, EC 3.1.1.45). Catalysed by carboxymethylenebutenolidase: DA70_00675.
  L-Glutamate <=> L-Glutamine. L-Glutamine + H2O <=> L-Glutamate + Ammonia (R00256, EC 6.3.5.5). Catalysed by carbamoyl-phosphate synthase large subunit: carB; carbamoyl-phosphate synthase small subunit: DA70_00105.
  L-Glutamate <=> D-Glutamate (R00260, EC 5.1.1.3). Catalysed by glutamate racemase: DA70_11880.
  2-Oxoglutarate <=> L-Glutamate. 2 L-Glutamate + NADP+ <=> L-Glutamine + 2-Oxoglutarate + NADPH + H+ (R00114, EC 1.4.1.13). Catalysed by glutamate synthase (NADPH) large chain: DA70_18115; glutamate synthase (NADPH) small chain: gltD.
  L-Glutamate <=> (S)-1-Pyrroline-5-carboxylate. (S)-1-Pyrroline-5-carboxylate + NAD+ + 2 H2O <=> L-Glutamate + NADH + H+ (R00707, EC 1.2.1.88). Catalysed by RHH-type transcriptional regulator, proline utilization regulon repressor / proline dehydrogenase / delta 1-pyrroline-5-carboxylate dehydrogenase: putA.
  2-Oxoglutarate <=> L-Glutamate. L-Glutamate + NAD+ + H2O <=> 2-Oxoglutarate + Ammonia + NADH + H+ (R00243, EC 1.4.1.2, 1.4.1.3). Catalysed by glutamate dehydrogenase (NAD(P)+): DA70_12320; glutamate dehydrogenase: DA70_24315.
  Glycine + 2-Oxoglutarate <=> Glyoxylate + L-Glutamate. Glycine + H2O + Oxygen <=> Glyoxylate + Ammonia + Hydrogen peroxide (R00366, EC 1.4.3.3). Catalysed by D-amino-acid oxidase: DA70_13830.
  Glyoxylate <=> 2-Hydroxy-3-oxopropanoate. 2 Glyoxylate <=> 2-Hydroxy-3-oxopropanoate + CO2 (R00013, EC 4.1.1.47). Catalysed by tartronate-semialdehyde synthase: DA70_05630.
  Glyoxylate <=> Glycolate. Glycolate + NADP+ <=> Glyoxylate + NADPH + H+ (R00465, EC 1.1.1.79). Catalysed by glyoxylate/hydroxypyruvate/2-ketogluconate reductase: DA70_12190, DA70_20415; glyoxylate/hydroxypyruvate reductase: DA70_00830, DA70_14400.
  L-erythro-4-Hydroxyglutamate <=> L-1-Pyrroline-3-hydroxy-5-carboxylate. L-1-Pyrroline-3-hydroxy-5-carboxylate + NAD+ + 2 H2O <=> L-erythro-4-Hydroxyglutamate + NADH + H+ (R04444, EC 1.2.1.88). Catalysed by RHH-type transcriptional regulator, proline utilization regulon repressor / proline dehydrogenase / delta 1-pyrroline-5-carboxylate dehydrogenase: putA.
  L-erythro-4-Hydroxyglutamate <=> L-1-Pyrroline-3-hydroxy-5-carboxylate. L-1-Pyrroline-3-hydroxy-5-carboxylate + NADP+ + 2 H2O <=> L-erythro-4-Hydroxyglutamate + NADPH + H+ (R04445, EC 1.2.1.88). Catalysed by RHH-type transcriptional regulator, proline utilization regulon repressor / proline dehydrogenase / delta 1-pyrroline-5-carboxylate dehydrogenase: putA.
  L-erythro-4-Hydroxyglutamate <=> L-4-Hydroxyglutamate semialdehyde. L-erythro-4-Hydroxyglutamate + NADH + H+ <=> L-4-Hydroxyglutamate semialdehyde + NAD+ + H2O (R05051, EC 1.2.1.88). Catalysed by RHH-type transcriptional regulator, proline utilization regulon repressor / proline dehydrogenase / delta 1-pyrroline-5-carboxylate dehydrogenase: putA.
  (4R)-4-Hydroxy-2-oxoglutarate <=> L-erythro-4-Hydroxyglutamate. D-Aspartate + (4R)-4-Hydroxy-2-oxoglutarate <=> Oxaloacetate + L-erythro-4-Hydroxyglutamate (R05053, EC 2.6.1.21). Catalysed by D-alanine transaminase: DA70_14065.
  Glyoxylate <=> Glycolate. Glycolate + Acceptor <=> Glyoxylate + Reduced acceptor (R00476, EC 1.1.99.14). Catalysed by glycolate dehydrogenase FAD-linked subunit: DA70_20365, DA70_20970; glycolate dehydrogenase FAD-binding subunit: glcE; glycolate dehydrogenase iron-sulfur subunit: glcF.
  L-Serine + Glyoxylate <=> Glycine + Hydroxypyruvate. L-Serine + Pyruvate <=> Hydroxypyruvate + L-Alanine (R00585, EC 2.6.1.51). Catalysed by alanine-glyoxylate transaminase / serine-glyoxylate transaminase / serine-pyruvate transaminase: DA70_23550.
  Pyridoxine <=> Pyridoxine phosphate. ATP + Pyridoxine <=> ADP + Pyridoxine phosphate (R01909, EC 2.7.1.35). Catalysed by pyridoxine kinase: DA70_06055.
  Hydroxypyruvate <=> 2-Hydroxy-3-oxopropanoate (R01394, EC 5.3.1.22). Catalysed by hydroxypyruvate isomerase: DA70_05635.
  Glycine <=> L-2-Amino-3-oxobutanoic acid. Acetyl-CoA + Glycine <=> CoA + L-2-Amino-3-oxobutanoic acid (R00371, EC 2.3.1.29). Catalysed by glycine C-acetyltransferase: DA70_01425, DA70_19680.

The pathway described above: Metabolic pathways - Pandoraea pnomenusa RB38
KEGG pathway ppno01100
